One subsystem of SGB_006 (petemeng/metagenomics-best-practices), a genome-scale metabolic model of an organism or community that the file does not name: 6 reactions and 2 genes.

reaction | equation | compartment | EC | gene rule | PMID
S-Formylglutathione hydrolase | H2O + S-Formylglutathione → H+ + Formate + GSH | cytosol | 3.1.2.12 | SGB_006__k141_8422_5 | -
S-(hydroxymethyl)glutathione synthase | GSH + Formaldehyde ⇌ S-(Hydroxymethyl)glutathione | cytosol | 4.4.1.22 | - | -
S-(hydroxymethyl)glutathione dehydrogenase | NAD + S-(Hydroxymethyl)glutathione → H+ + NADH + S-Formylglutathione | cytosol | 1.1.1.284 | SGB_006__k141_8422_6 | -
NAD-linked formaldehyde dehydrogenase | NAD + GSH + Formaldehyde ⇌ H+ + NADH + S-Formylglutathione | cytosol | 1.1.1.284 | SGB_006__k141_8422_6 | -
S-(hydroxymethyl)glutathione:NADP+ oxidoreductase | NADP + S-(Hydroxymethyl)glutathione → H+ + NADPH + S-Formylglutathione | cytosol | 1.1.1.284 | SGB_006__k141_8422_6 | -
formaldehyde glutathione ligase (spontaneous) | GSH + Formaldehyde ⇌ hydroxymethylglutathione | cytosol | 4.4.1.22 | - | -

Subsystem: formaldehyde oxidation II (glutathione-dependent)